One subsystem of Bifidobacterium adolescentis ATCC 15703 (Anna-cell/mimeco), a genome-scale metabolic model of Bifidobacterium adolescentis ATCC 15703: 8 reactions.

reaction | equation | compartment | EC | gene rule | PMID
Glycochenodeoxycholate hydrolysis by bile salt hydrolase (EC 3.5.1.24) | glycochenodeoxycholate + Water -> chenodeoxycholate + Glycine + proton | extracellular space | - | - | -
Glycocholate hydrolysis by bile salt hydrolase (EC 3.5.1.24) | glycocholate + Water -> Cholate + Glycine + proton | extracellular space | - | - | -
Glycodeoxycholate hydrolysis by bile salt hydrolase (EC 3.5.1.24) | Glycodeoxycholic Acid + Water -> deoxycholic acid + Glycine + proton | extracellular space | - | - | -
Glycolithocholate hydrolysis by bile salt hydrolase (EC 3.5.1.24) | glycolithocholate + Water -> lithocholate + Glycine | extracellular space | - | - | -
Taurochenodeoxycholate hydrolysis by bile salt hydrolase (EC 3.5.1.24, EC 3.5.1.74) | Water + taurochenodeoxycholate -> chenodeoxycholate + proton + Taurine | extracellular space | - | - | -
Taurocholate hydrolysis by bile salt hydrolase (EC 3.5.1.24) | Water + taurocholate -> Cholate + proton + Taurine | extracellular space | - | - | -
Taurodeoxycholate hydrolysis by bile salt hydrolase (EC 3.5.1.24) | Water + Taurodeoxycholic acid -> deoxycholic acid + Taurine | extracellular space | - | - | -
Taurolithocholate hydrolysis by bile salt hydrolase (EC 3.5.1.24) | taurolithocholate + Water -> lithocholate + Taurine | extracellular space | - | - | -

Subsystem: Bile acid metabolism